mycobactin biosynthesis in an organism or community that the file does not name
Subsystem of agita_genomic (mishakula-group/Dechloromonas_agitata_GSM), a genome-scale metabolic model of an organism or community that the file does not name. It holds 5 reactions and 5 genes.

1. Malonyl-CoA:[acyl-carrier-protein] S-malonyltransferase, EC 2.3.1.39
   Malonyl-CoA-c0 + ACP-c0 -> CoA-c0 + Malonyl-acyl-carrierprotein--c0  (cytosol)
   Genes: NZ_KI912532_1_2278586_2280244 or NZ_KI912532_1_2699523_2700380 or NZ_KI912532_1_3248902_3250452 or NZ_KI912532_1_615450_613840
   KEGG R01626; MetaNetX MNXR101421

2. myristate-[acyl-carrier-protein] ligase, EC 6.2.1.20
   ATP-c0 + ACP-c0 + Myristic acid -> PPi-c0 + H+-c0 + AMP-c0 + Myristoyl-ACP  (cytosol)
   Genes: NZ_KI912532_1_588056_586215
   MetaNetX MNXR117985

3. laurate-[acyl-carrier-protein] ligase, EC 6.2.1.20
   ATP-c0 + ACP-c0 + ddca -> PPi-c0 + H+-c0 + AMP-c0 + Dodecanoyl-ACP  (cytosol)
   Genes: NZ_KI912532_1_588056_586215
   MetaNetX MNXR117984

4. acyl-[acyl-carrier-protein] synthetase  (n-C10:0), EC 6.2.1.20
   ATP-c0 + ACP-c0 + Decanoate -> PPi-c0 + H+-c0 + AMP-c0 + Decanoyl-ACP  (cytosol)
   Genes: NZ_KI912532_1_588056_586215

5. acyl-[acyl-carrier-protein] synthetase  (n-C8:0), EC 6.2.1.20
   ATP-c0 + ACP-c0 + octanoate-c0 -> PPi-c0 + H+-c0 + AMP-c0 + Octanoyl-ACP  (cytosol)
   Genes: NZ_KI912532_1_588056_586215
   MetaNetX MNXR121825